A KEGG organism pathway
Organism: Thermoanaerobacter italicus (Prokaryotes > Bacteria > Clostridia > Thermoanaerobacter)
The steps and any description are KEGG's general ones. This genome's genes are matched to them by orthology.

Reaction sequence 1
1) Acetyl-[acyl-carrier protein] + Malonyl-[acyl-carrier protein] => Acetoacetyl-[acp]. Acetyl-[acyl-carrier protein] + Malonyl-[acyl-carrier protein] <=> Acetoacetyl-[acp] + CO2 + Acyl-carrier protein (R04355, EC 2.3.1.179). Catalysed by 3-oxoacyl-[acyl-carrier-protein] synthase II: Thit_1278.
2) Acetoacetyl-[acp] => (3R)-3-Hydroxybutanoyl-[acyl-carrier protein]. (3R)-3-Hydroxybutanoyl-[acyl-carrier protein] + NADP+ <=> Acetoacetyl-[acp] + NADPH + H+ (R04533, EC 1.1.1.100). Catalysed by 3-oxoacyl-[acyl-carrier protein] reductase: Thit_0043, Thit_1280.
3) (3R)-3-Hydroxybutanoyl-[acyl-carrier protein] => But-2-enoyl-[acyl-carrier protein]. (3R)-3-Hydroxybutanoyl-[acyl-carrier protein] <=> But-2-enoyl-[acyl-carrier protein] + H2O (R04428, EC 4.2.1.59). Catalysed by 3-hydroxyacyl-[acyl-carrier-protein] dehydratase: Thit_0146.
4) But-2-enoyl-[acyl-carrier protein] => Butyryl-[acp]. Butyryl-[acp] + NAD+ <=> But-2-enoyl-[acyl-carrier protein] + NADH + H+ (R04429, EC 1.3.1.9). Catalysed by enoyl-[acyl-carrier protein] reductase II: Thit_1282.
5) Butyryl-[acp] + Malonyl-[acyl-carrier protein] => 3-Oxohexanoyl-[acp]. Butyryl-[acp] + Malonyl-[acyl-carrier protein] <=> 3-Oxohexanoyl-[acp] + CO2 + Acyl-carrier protein (R04952, EC 2.3.1.179). Catalysed by 3-oxoacyl-[acyl-carrier-protein] synthase II: Thit_1278.
6) 3-Oxohexanoyl-[acp] => (3R)-3-Hydroxyhexanoyl-[acyl-carrier protein]. (3R)-3-Hydroxyhexanoyl-[acyl-carrier protein] + NADP+ <=> 3-Oxohexanoyl-[acp] + NADPH + H+ (R04953, EC 1.1.1.100). Catalysed by 3-oxoacyl-[acyl-carrier protein] reductase: Thit_0043, Thit_1280.
7) (3R)-3-Hydroxyhexanoyl-[acyl-carrier protein] => trans-Hex-2-enoyl-[acp]. (3R)-3-Hydroxyhexanoyl-[acyl-carrier protein] <=> trans-Hex-2-enoyl-[acp] + H2O (R04954, EC 4.2.1.59). Catalysed by 3-hydroxyacyl-[acyl-carrier-protein] dehydratase: Thit_0146.
8) trans-Hex-2-enoyl-[acp] => Hexanoyl-[acp]. Hexanoyl-[acp] + NAD+ <=> trans-Hex-2-enoyl-[acp] + NADH + H+ (R04955, EC 1.3.1.9). Catalysed by enoyl-[acyl-carrier protein] reductase II: Thit_1282.
9) Hexanoyl-[acp] + Malonyl-[acyl-carrier protein] => 3-Oxooctanoyl-[acp]. Hexanoyl-[acp] + Malonyl-[acyl-carrier protein] <=> 3-Oxooctanoyl-[acp] + CO2 + Acyl-carrier protein (R04957, EC 2.3.1.179). Catalysed by 3-oxoacyl-[acyl-carrier-protein] synthase II: Thit_1278.
10) 3-Oxooctanoyl-[acp] => (3R)-3-Hydroxyoctanoyl-[acyl-carrier protein]. (3R)-3-Hydroxyoctanoyl-[acyl-carrier protein] + NADP+ <=> 3-Oxooctanoyl-[acp] + NADPH + H+ (R04536, EC 1.1.1.100). Catalysed by 3-oxoacyl-[acyl-carrier protein] reductase: Thit_0043, Thit_1280.
11) (3R)-3-Hydroxyoctanoyl-[acyl-carrier protein] => trans-Oct-2-enoyl-[acp]. (3R)-3-Hydroxyoctanoyl-[acyl-carrier protein] <=> trans-Oct-2-enoyl-[acp] + H2O (R04537, EC 4.2.1.59). Catalysed by 3-hydroxyacyl-[acyl-carrier-protein] dehydratase: Thit_0146.
12) trans-Oct-2-enoyl-[acp] => Octanoyl-[acp]. Octanoyl-[acp] + NAD+ <=> trans-Oct-2-enoyl-[acp] + NADH + H+ (R04958, EC 1.3.1.9). Catalysed by enoyl-[acyl-carrier protein] reductase II: Thit_1282.
13) Octanoyl-[acp] + Malonyl-[acyl-carrier protein] => 3-Oxodecanoyl-[acp]. Octanoyl-[acp] + Malonyl-[acyl-carrier protein] <=> 3-Oxodecanoyl-[acp] + CO2 + Acyl-carrier protein (R04960, EC 2.3.1.179). Catalysed by 3-oxoacyl-[acyl-carrier-protein] synthase II: Thit_1278.
14) 3-Oxodecanoyl-[acp] => (3R)-3-Hydroxydecanoyl-[acyl-carrier protein]. (3R)-3-Hydroxydecanoyl-[acyl-carrier protein] + NADP+ <=> 3-Oxodecanoyl-[acp] + NADPH (R04534, EC 1.1.1.100). Catalysed by 3-oxoacyl-[acyl-carrier protein] reductase: Thit_0043, Thit_1280.
15) (3R)-3-Hydroxydecanoyl-[acyl-carrier protein] => trans-Dec-2-enoyl-[acp]. (3R)-3-Hydroxydecanoyl-[acyl-carrier protein] <=> trans-Dec-2-enoyl-[acp] + H2O (R04535, EC 4.2.1.59). Catalysed by 3-hydroxyacyl-[acyl-carrier-protein] dehydratase: Thit_0146.
16) trans-Dec-2-enoyl-[acp] => Decanoyl-[acp]. Decanoyl-[acp] + NAD+ <=> trans-Dec-2-enoyl-[acp] + NADH + H+ (R04961, EC 1.3.1.9). Catalysed by enoyl-[acyl-carrier protein] reductase II: Thit_1282.
17) Decanoyl-[acp] + Malonyl-[acyl-carrier protein] => 3-Oxododecanoyl-[acp]. Decanoyl-[acp] + Malonyl-[acyl-carrier protein] <=> 3-Oxododecanoyl-[acp] + CO2 + Acyl-carrier protein (R04963, EC 2.3.1.179). Catalysed by 3-oxoacyl-[acyl-carrier-protein] synthase II: Thit_1278.
18) 3-Oxododecanoyl-[acp] => (3R)-3-Hydroxydodecanoyl-[acyl-carrier protein]. (3R)-3-Hydroxydodecanoyl-[acyl-carrier protein] + NADP+ <=> 3-Oxododecanoyl-[acp] + NADPH + H+ (R04964, EC 1.1.1.100). Catalysed by 3-oxoacyl-[acyl-carrier protein] reductase: Thit_0043, Thit_1280.
19) (3R)-3-Hydroxydodecanoyl-[acyl-carrier protein] => trans-Dodec-2-enoyl-[acp]. (3R)-3-Hydroxydodecanoyl-[acyl-carrier protein] <=> trans-Dodec-2-enoyl-[acp] + H2O (R04965, EC 4.2.1.59). Catalysed by 3-hydroxyacyl-[acyl-carrier-protein] dehydratase: Thit_0146.
20) trans-Dodec-2-enoyl-[acp] => Dodecanoyl-[acyl-carrier protein]. Dodecanoyl-[acyl-carrier protein] + NAD+ <=> trans-Dodec-2-enoyl-[acp] + NADH + H+ (R04724, EC 1.3.1.9). Catalysed by enoyl-[acyl-carrier protein] reductase II: Thit_1282.
21) Dodecanoyl-[acyl-carrier protein] + Malonyl-[acyl-carrier protein] => 3-Oxotetradecanoyl-[acp]. Dodecanoyl-[acyl-carrier protein] + Malonyl-[acyl-carrier protein] <=> 3-Oxotetradecanoyl-[acp] + CO2 + Acyl-carrier protein (R04726, EC 2.3.1.179). Catalysed by 3-oxoacyl-[acyl-carrier-protein] synthase II: Thit_1278.
22) 3-Oxotetradecanoyl-[acp] => (3R)-3-Hydroxytetradecanoyl-[acyl-carrier protein]. (3R)-3-Hydroxytetradecanoyl-[acyl-carrier protein] + NADP+ <=> 3-Oxotetradecanoyl-[acp] + NADPH + H+ (R04566, EC 1.1.1.100). Catalysed by 3-oxoacyl-[acyl-carrier protein] reductase: Thit_0043, Thit_1280.
23) (3R)-3-Hydroxytetradecanoyl-[acyl-carrier protein] => trans-Tetradec-2-enoyl-[acp]. (3R)-3-Hydroxytetradecanoyl-[acyl-carrier protein] <=> trans-Tetradec-2-enoyl-[acp] + H2O (R04568, EC 4.2.1.59). Catalysed by 3-hydroxyacyl-[acyl-carrier-protein] dehydratase: Thit_0146.
24) trans-Tetradec-2-enoyl-[acp] => Tetradecanoyl-[acp]. Tetradecanoyl-[acp] + NAD+ <=> trans-Tetradec-2-enoyl-[acp] + NADH + H+ (R04966, EC 1.3.1.9). Catalysed by enoyl-[acyl-carrier protein] reductase II: Thit_1282.
25) Tetradecanoyl-[acp] + Malonyl-[acyl-carrier protein] => 3-Oxohexadecanoyl-[acp]. Tetradecanoyl-[acp] + Malonyl-[acyl-carrier protein] <=> 3-Oxohexadecanoyl-[acp] + CO2 + Acyl-carrier protein (R04968, EC 2.3.1.179). Catalysed by 3-oxoacyl-[acyl-carrier-protein] synthase II: Thit_1278.
26) 3-Oxohexadecanoyl-[acp] => (3R)-3-Hydroxypalmitoyl-[acyl-carrier protein]. (3R)-3-Hydroxypalmitoyl-[acyl-carrier protein] + NADP+ <=> 3-Oxohexadecanoyl-[acp] + NADPH + H+ (R04543, EC 1.1.1.100). Catalysed by 3-oxoacyl-[acyl-carrier protein] reductase: Thit_0043, Thit_1280.
27) (3R)-3-Hydroxypalmitoyl-[acyl-carrier protein] => trans-Hexadec-2-enoyl-[acp]. (3R)-3-Hydroxypalmitoyl-[acyl-carrier protein] <=> trans-Hexadec-2-enoyl-[acp] + H2O (R04544, EC 4.2.1.59). Catalysed by 3-hydroxyacyl-[acyl-carrier-protein] dehydratase: Thit_0146.
28) trans-Hexadec-2-enoyl-[acp] => Hexadecanoyl-[acp]. Hexadecanoyl-[acp] + NAD+ <=> trans-Hexadec-2-enoyl-[acp] + NADH + H+ (R04969, EC 1.3.1.9). Catalysed by enoyl-[acyl-carrier protein] reductase II: Thit_1282.

Reaction sequence 2 (genes listed for only part of it)
1) Acetyl-CoA => Malonyl-CoA. Reaction R00742. No gene is listed for this step.
2) Malonyl-CoA => Malonyl-[acyl-carrier protein]. Malonyl-CoA + Acyl-carrier protein <=> CoA + Malonyl-[acyl-carrier protein] (R01626, EC 2.3.1.39). Catalysed by [acyl-carrier-protein] S-malonyltransferase: Thit_1281.
3) From the substrate of step 1: Acetyl-CoA => Acetyl-[acyl-carrier protein]. Reaction R01624. No gene is listed for this step.
4) Acetyl-[acyl-carrier protein] + Malonyl-[acyl-carrier protein] => Acetoacetyl-[acp]. Reaction R04355 (Thit_1278), as in step 1 of reaction sequence 1.
* Alternative to steps 3-4: Acetyl-CoA + Malonyl-[acyl-carrier protein] => Acetoacetyl-[acp]. Acetyl-CoA + Malonyl-[acyl-carrier protein] <=> Acetoacetyl-[acp] + CoA + CO2 (R10707, EC 2.3.1.180). Catalysed by 3-oxoacyl-[acyl-carrier-protein] synthase III: Thit_1283.

Further reactions
* Hexadecanoic acid => Palmitoyl-CoA. ATP + Hexadecanoic acid + CoA <=> AMP + Palmitoyl-CoA + Diphosphate (R01280, EC 6.2.1.3). Catalysed by long-chain-fatty-acid---CoA ligase: Thit_1761.
* Hexadecanoyl-[acp] => 3-Oxostearoyl-[acp]. Hexadecanoyl-[acp] + Malonyl-[acyl-carrier protein] <=> 3-Oxostearoyl-[acp] + Acyl-carrier protein + CO2 (R07762, EC 2.3.1.179). Catalysed by 3-oxoacyl-[acyl-carrier-protein] synthase II: Thit_1278.
* 3-Oxostearoyl-[acp] => (3R)-3-Hydroxyoctadecanoyl-[acyl-carrier protein]. 3-Oxostearoyl-[acp] + NADPH + H+ <=> (3R)-3-Hydroxyoctadecanoyl-[acyl-carrier protein] + NADP+ (R07763, EC 1.1.1.100). Catalysed by 3-oxoacyl-[acyl-carrier protein] reductase: Thit_0043, Thit_1280.
* (3R)-3-Hydroxyoctadecanoyl-[acyl-carrier protein] => (2E)-Octadecenoyl-[acp]. (3R)-3-Hydroxyoctadecanoyl-[acyl-carrier protein] <=> (2E)-Octadecenoyl-[acp] + H2O (R07764, EC 2.3.1.-, 4.2.1.-). Catalysed by 3-hydroxyacyl-[acyl-carrier-protein] dehydratase: Thit_0146.
* (2E)-Octadecenoyl-[acp] => Octadecanoyl-[acyl-carrier protein]. (2E)-Octadecenoyl-[acp] + NADH + H+ <=> Octadecanoyl-[acyl-carrier protein] + NAD+ (R07765, EC 1.3.1.9). Catalysed by enoyl-[acyl-carrier protein] reductase II: Thit_1282.

Name of this pathway: Fatty acid metabolism - Thermoanaerobacter italicus
KEGG pathway tit01212
Class: Pathway map

Modules complete in this genome
* beta-Oxidation, acyl-CoA synthesis (M00086)
* Fatty acid biosynthesis, elongation (M00083)
